28052.0 (lanl/friendlyNets): Reactions with no subsystem (part 1 of 2)
Organism: Lachnospira pectinoschiza
197 reactions and 170 genes.

reaction | equation | compartment | EC | gene rule | PMID
rxn05250_c0: FACOAL160(ISO) | fa6 + ATP + CoA -> AMP + fa6coa + PPi | cytosol | 6.2.1.3 | WP_055306768.1 or WP_055177498.1 or WP_055306857.1 | -
rxn13783_c0: DNA replication | -> DNA replication | cytosol | - | WP_055176617.1 or WP_055307024.1 or WP_242858669.1 or (WP_055307032.1 and WP_055307001.1 and (WP_055307236.1 or WP_055307073.1 or WP_022501885.1) and WP_055307194.1 and WP_009255334.1 and WP_070101523.1 and WP_055177331.1 and WP_022502640.1 and WP_055174349.1 and WP_022502079.1 and WP_055307003.1 and WP_055307136.1 and WP_055307002.1 and WP_055306618.1 and WP_055176733.1 and WP_022503084.1) | -
bio1: biomass | 0.00719528 Siroheme + 0.00719528 Mn2+ + 0.0251172 Phosphatidylglycerol dioctadecanoyl + 0.00309563 Stearoyllipoteichoic acid (n=24), linked, unsubstituted + 0.00309563 Stearoyllipoteichoic acid (n=24), linked, glucose substituted + 0.0251172 phosphatidylethanolamine dioctadecanoyl + 0.00719528 Heme + 0.0251172 Stearoylcardiolipin (B. subtilis) + 0.00309563 Stearoyllipoteichoic acid (n=24), linked, N-acetyl-D-glucosamine + 0.00309563 tcam + 0.00309563 Stearoyllipoteichoic acid (n=24), linked, D-alanine substituted + 0.00719528 Cl- + 0.00719528 2-Demethylmenaquinone 8 + 0.0116907 dGTP + 0.00719528 S-Adenosyl-L-methionine + 0.409331 Glycine + 0.176189 L-Phenylalanine + RNA transcription + Protein biosynthesis + 0.161028 L-Proline + 0.00719528 Calomide + 0.00719528 Tetrahydrofolate + 0.00719528 FAD + 0.0544956 L-Tryptophan + 0.0151845 TTP + 0.0424026 GTP + 0.00309563 glycerol teichoic acid (n=45), linked, unsubstituted + 0.11104 L-Tyrosine + 0.186842 L-Threonine + 0.267561 L-Alanine + 0.00719528 Sulfate + 0.0261242 CTP + 0.261005 L-Glutamine + 41.2914 ATP + 0.00719528 NADP + 0.056954 L-Cysteine + 0.00719528 Fe2+ + 0.00719528 BIOT + 0.193398 L-Arginine + 0.00719528 Putrescine + 0.34746 L-Leucine + 0.00719528 UDP-N-acetylglucosamine + 0.00719528 CoA + 0.00719528 ACP + 0.00719528 Spermidine + 0.148326 L-Aspartate + 0.00719528 TPP + 0.00309563 glycerol teichoic acid (n=45), linked, D-ala substituted + 0.00719528 Mg + 0.00309563 Bactoprenyl diphosphate + 0.00719528 NAD + DNA replication + 0.261005 L-Glutamate + 0.00309563 Peptidoglycan polymer (n subunits) + 0.0151845 dATP + 0.00719528 FMN + 0.00719528 Ca2+ + 0.00719528 K+ + 0.216753 L-Serine + 0.00719528 GSH + 0.00719528 Zn2+ + 0.00719528 Menaquinone 8 + 0.307716 L-Valine + 0.148326 L-Asparagine + 41.257 H+ + 0.0819482 L-Histidine + 0.113498 L-Methionine + 0.0116907 dCTP + 0.00719528 Riboflavin + 0.270429 L-Isoleucine + 0.0282247 UTP + 0.00719528 5-Methyltetrahydrofolate + 0.00719528 fe3 + 0.323695 L-Lysine + 0.00719528 10-Formyltetrahydrofolate + 0.00309563 glycerol teichoic acid (n=45), linked, glucose substituted + 0.00719528 Ubiquinone-8 + 0.00719528 Co2+ + 0.00719528 Cu2+ + 0.00719528 Pyridoxal phosphate -> 0.00719528 Cobinamide + 0.00719528 apo-ACP + Biomass + 41.2498 Phosphate + 0.00719528 Dimethylbenzimidazole + 41.257 ADP + 0.0123825 Peptidoglycan polymer (n-1 subunits) + 45.354 H2O + 0.184897 PPi | cytosol | - | - | -
rxn10195_c0: Teichoic acid (glucose substituted) export | Prenol-45n teichoic acid-glucose substituted + Peptidoglycan polymer (n-1 subunits) <-> glycerol teichoic acid (n=45), linked, glucose substituted + H+ + Undecaprenylphosphate | cytosol | 3.6.3.40 | WP_022502970.1 | -
rxn10194_c0: Teichoic acid (unsubstituted) export | Prenol-45n teichoic acid + Peptidoglycan polymer (n-1 subunits) <-> glycerol teichoic acid (n=45), linked, unsubstituted + H+ + Undecaprenylphosphate | cytosol | 3.6.3.40 | WP_022502970.1 | -
rxn10196_c0: Teichoic acid (D-alanine substituted) export | Prenol-45n teichoic acid-alanine substituted + Peptidoglycan polymer (n-1 subunits) <-> glycerol teichoic acid (n=45), linked, D-ala substituted + H+ + Undecaprenylphosphate | cytosol | 3.6.3.40 | WP_022502970.1 | -
rxn10199_c0: Peptidoglycan subunit synthesis | Undecaprenyl-diphospho-N-acetylmuramoyl--N-acetylglucosamine-L-ala-D-glu-meso-2-6-diaminopimeloyl-D-ala-D-ala + Peptidoglycan polymer (n-1 subunits) <-> Bactoprenyl diphosphate + Peptidoglycan polymer (n subunits) | cytosol | - | WP_055306199.1 or WP_055307080.1 | -
rxn12637_c0: aminopeptidase | gly-asp-L + H2O <-> L-Aspartate + Glycine | cytosol | 3.4.13.18 | WP_022501481.1 or WP_055177153.1 | -
rxn12846_c0: Gly-Phe aminopeptidase | Gly-Phe + H2O <-> L-Phenylalanine + Glycine | cytosol | 3.4.11.2 | WP_022501481.1 or WP_055177153.1 | -
rxn12641_c0: aminopeptidase | L-alanylglycine + H2O <-> L-Alanine + Glycine | cytosol | 3.4.13.18 | WP_022501481.1 or WP_055177153.1 | -
rxn12847_c0: Gly-Try aminopeptidase | Gly-Tyr + H2O <-> Glycine + L-Tyrosine | cytosol | 3.4.11.2 | WP_022501481.1 or WP_055177153.1 | -
rxn12646_c0: aminopeptidase | Gly-Gln + H2O <-> Glycine + L-Glutamine | cytosol | 3.4.13.18 | WP_022501481.1 or WP_055177153.1 | -
rxn12844_c0: Gly-Cys aminopeptidase | Gly-Cys + H2O <-> Glycine + L-Cysteine | cytosol | 3.4.11.2 | WP_022501481.1 or WP_055177153.1 | -
rxn12634_c0: methionyl aminopeptidase | gly-glu-L + H2O <-> L-Glutamate + Glycine | cytosol | - | WP_022501481.1 or WP_055177153.1 | -
rxn01210_c0: 10-Formyltetrahydrofolate:L-glutamate ligase (ADP-forming) | 10-Formyltetrahydrofolate + ATP + L-Glutamate -> 10-Formyl-THF-L-glutamate + ADP + Phosphate + H+ | cytosol | 6.3.2.12, 6.3.2.17 | WP_055306204.1 and WP_055306204.1 | -
rxn12640_c0: methionyl aminopeptidase | ala-L-glu-L + H2O <-> L-Glutamate + L-Alanine | cytosol | - | WP_022501481.1 or WP_055177153.1 | -
rxn12644_c0: methionyl aminopeptidase | ala-L-Thr-L + H2O <-> L-Threonine + L-Alanine | cytosol | - | WP_022501481.1 or WP_055177153.1 | -
rxn12639_c0: aminopeptidase | Ala-Gln + H2O <-> L-Alanine + L-Glutamine | cytosol | 3.4.13.18 | WP_022501481.1 or WP_055177153.1 | -
rxn12633_c0: aminopeptidase | ala-L-asp-L + H2O <-> L-Alanine + L-Aspartate | cytosol | 3.4.13.18 | WP_022501481.1 or WP_055177153.1 | -
rxn12642_c0: aminopeptidase | Ala-His + H2O <-> L-Alanine + L-Histidine | cytosol | 3.4.13.18 | WP_022501481.1 or WP_055177153.1 | -
rxn12636_c0: methionyl aminopeptidase | met-L-ala-L + H2O + H+ <-> L-Alanine + L-Methionine | cytosol | - | WP_022501481.1 or WP_055177153.1 | -
rxn12635_c0: aminopeptidase | Gly-Met + H2O <-> Glycine + L-Methionine | cytosol | 3.4.13.18 | WP_022501481.1 or WP_055177153.1 | -
rxn12845_c0: Gly-Leu aminopeptidase | Gly-Leu + H2O <-> Glycine + L-Leucine | cytosol | 3.4.11.2 | WP_022501481.1 or WP_055177153.1 | -
rxn12645_c0: methionyl aminopeptidase | gly-asn-L + H2O <-> Glycine + L-Asparagine | cytosol | - | WP_022501481.1 or WP_055177153.1 | -
rxn09240_c0: Sulfate adenyltransferase | GTP + Sulfate + H2O + ATP -> GDP + APS + Phosphate + PPi + H+ | cytosol | - | WP_082437109.1 and WP_055306447.1 | -
rxn08807_c0: Lysophospholipase L1 (2-acylglycerophosphoethanolamine, n-C16:1) (periplasm) | 1-Acyl-sn-glycero-3-phosphoethanolamine hexadec-9-enoyl + H2O <-> Glycerophosphoethanolamine + hexadecenoate + H+ | cytosol | 3.1.1.5 | WP_022502571.1 | -
rxn08838_c0: Lysophospholipase L2 (2-acylglycerophosphoethanolamine, n-C12:0) | 2-Acyl-sn-glycero-3-phosphoethanolamine dodecanoyl + H2O <-> H+ + Glycerophosphoethanolamine + ddca | cytosol | 3.1.1.5 | WP_022502571.1 | -
rxn08809_c0: Lysophospholipase L1 (2-acylglycerophosphoethanolamine, n-C18:1) (periplasm) | L-2-Lysophosphatidylethanolamine + H2O <-> H+ + Glycerophosphoethanolamine + octadecenoate | cytosol | 3.1.1.5 | WP_022502571.1 | -
rxn08841_c0: Lysophospholipase L2 (2-acylglycerophosphoethanolamine, n-C16:0) | 2-Acyl-sn-glycero-3-phosphoethanolamine (n-C16:0) + H2O <-> Palmitate + H+ + Glycerophosphoethanolamine | cytosol | 3.1.1.5 | WP_022502571.1 | -
rxn08799_c0: Lysophospholipase L1 (2-acylglycerophosphotidate, n-C16:0) (periplasm) | 1-hexadecanoyl-sn-glycerol 3-phosphate + H2O <-> 2 H+ + Glycerol-3-phosphate + Palmitate | cytosol | 3.1.1.5 | WP_022502571.1 | -
rxn10262_c0: isopentadecanoyl-CDPdiacylglycerol:sn-glycerol-3-phosphate 3-phosphatidyltransferase | Glycerol-3-phosphate + CDP-1,2-diisopentadecanoylglycerol <-> Diisopentadecanoylphosphatidylglycerophosphate + CMP | cytosol | 2.7.8.5 | WP_022503150.1 | -
rxn08817_c0: Lysophospholipase L2 (2-acylglycerophosphotidate, n-C12:0) | 2-dodecanoyl-sn-glycerol 3-phosphate + H2O <-> ddca + 2 H+ + Glycerol-3-phosphate | cytosol | 3.1.1.5 | WP_022502571.1 | -
rxn08796_c0: Lysophospholipase L1 (2-acylglycerophosphotidate, n-C12:0) (periplasm) | 1-dodecanoyl-sn-glycerol 3-phosphate + H2O <-> H+ + Glycerol-3-phosphate + ddca | cytosol | 3.1.1.5 | WP_022502571.1 | -
rxn08823_c0: Lysophospholipase L2 (2-acylglycerophosphotidate, n-C18:1) | 2-octadec-11-enoyl-sn-glycerol 3-phosphate + H2O <-> octadecenoate + 2 H+ + Glycerol-3-phosphate | cytosol | 3.1.1.5 | WP_022502571.1 | -
rxn08802_c0: Lysophospholipase L1 (2-acylglycerophosphotidate, n-C18:1) (periplasm) | 1-octadec-11-enoyl-sn-glycerol 3-phosphate + H2O <-> 2 H+ + Glycerol-3-phosphate + octadecenoate | cytosol | 3.1.1.5 | WP_022502571.1 | -
rxn10263_c0: anteisopentadecanoyl-CDPdiacylglycerol:sn-glycerol-3-phosphate 3-phosphatidyltransferase | CDP-1,2-dianteisopentadecanoylglycerol + Glycerol-3-phosphate <-> Dianteisopentadecanoylphosphatidylglycerophosphate + CMP | cytosol | 2.7.8.5 | WP_022503150.1 | -
rxn09111_c0: Phosphatidylglycerol synthase (n-C16:0) | CDP-1,2-dihexadecanoylglycerol + Glycerol-3-phosphate <-> Phosphatidylglycerophosphate dihexadecanoyl + CMP | cytosol | 2.7.8.5 | WP_022503150.1 | -
rxn09114_c0: Phosphatidylglycerol synthase (n-C18:1) | CDP-1,2-dioctadec-11-enoylglycerol + Glycerol-3-phosphate <-> Phosphatidylglycerophosphate dioctadec-11-enoyl + CMP | cytosol | 2.7.8.5 | WP_022503150.1 | -
rxn08822_c0: Lysophospholipase L2 (2-acylglycerophosphotidate, n-C18:0) | 2-octadecanoyl-sn-glycerol 3-phosphate + H2O <-> ocdca + 2 H+ + Glycerol-3-phosphate | cytosol | 3.1.1.5 | WP_022502571.1 | -
rxn08801_c0: Lysophospholipase L1 (2-acylglycerophosphotidate, n-C18:0) (periplasm) | 1-octadecanoyl-sn-glycerol 3-phosphate + H2O <-> H+ + Glycerol-3-phosphate + ocdca | cytosol | 3.1.1.5 | WP_022502571.1 | -
rxn10264_c0: isohexadecanoyl-CDPdiacylglycerol:sn-glycerol-3-phosphate 3-phosphatidyltransferase | Glycerol-3-phosphate + CDP-1,2-diisohexadecanoylglycerol <-> Diisohexadecanoylphosphatidylglycerophosphate + CMP | cytosol | 2.7.8.5 | WP_022503150.1 | -
rxn08821_c0: Lysophospholipase L2 (2-acylglycerophosphotidate, n-C16:1) | 2-hexadec-9-enoyl-sn-glycerol 3-phosphate + H2O <-> 2 H+ + Glycerol-3-phosphate + hexadecenoate | cytosol | 3.1.1.5 | WP_022502571.1 | -
rxn08546_c0: glycerol-3-phosphate acyltransferase (C12:0) | Glycerol-3-phosphate + Dodecanoyl-ACP -> ACP + 1-dodecanoyl-sn-glycerol 3-phosphate | cytosol | 2.3.1.15 | WP_022501714.1 or WP_022204246.1 | -
rxn08017_c0: acyl-[acyl-carrier-protein] synthetase  (n-C16:1) | ATP + ACP + hexadecenoate -> Hexadecenoyl-ACP + PPi + AMP + 2 H+ | cytosol | 6.2.1.20 | WP_022501714.1 or WP_022204246.1 | -
rxn08020_c0: laurate-[acyl-carrier-protein] ligase | ATP + ddca + ACP -> PPi + AMP + H+ + Dodecanoyl-ACP | cytosol | 6.2.1.20 | WP_022501714.1 or WP_022204246.1 | -
rxn08015_c0: acyl-[acyl-carrier-protein] synthetase  (n-C14:1) | ATP + ACP + tetradecenoate -> PPi + AMP + 2 H+ + Tetradecenoyl-ACP | cytosol | 6.2.1.20 | WP_022501714.1 or WP_022204246.1 | -
rxn08548_c0: glycerol-3-phosphate acyltransferase (C14:1) | Tetradecenoyl-ACP + 2 H+ + Glycerol-3-phosphate -> ACP + 1-tetradec-7-enoyl-sn-glycerol 3-phosphate | cytosol | 2.3.1.15 | WP_022501714.1 or WP_022204246.1 | -
rxn08798_c0: Lysophospholipase L1 (2-acylglycerophosphotidate, n-C14:1) (periplasm) | 1-tetradec-7-enoyl-sn-glycerol 3-phosphate + H2O -> tetradecenoate + 2 H+ + Glycerol-3-phosphate | cytosol | 3.1.1.5 | WP_022502571.1 | -
rxn09113_c0: Phosphatidylglycerol synthase (n-C18:0) | Glycerol-3-phosphate + CDP-1,2-dioctadecanoylglycerol <-> Phosphatidylglycerophosphate dioctadecanoyl + CMP | cytosol | 2.7.8.5 | WP_022503150.1 | -
rxn09106_c0: phosphatidylglycerol phosphate phosphatase (n-C18:0) | H2O + Phosphatidylglycerophosphate dioctadecanoyl -> Phosphate + H+ + Phosphatidylglycerol dioctadecanoyl | cytosol | 3.1.3.27 | - | -
rxn10336_c0: stearoyl-cardiolipin synthase | 2 Phosphatidylglycerol dioctadecanoyl -> Glycerol + Stearoylcardiolipin (B. subtilis) | cytosol | - | - | -
rxn08820_c0: Lysophospholipase L2 (2-acylglycerophosphotidate, n-C16:0) | 2-hexadecanoyl-sn-glycerol 3-phosphate + H2O <-> 2 H+ + Glycerol-3-phosphate + Palmitate | cytosol | 3.1.1.5 | WP_022502571.1 | -
rxn09110_c0: Phosphatidylglycerol synthase (n-C14:1) | Glycerol-3-phosphate + CDP-1,2-ditetradec-7-enoylglycerol <-> Phosphatidylglycerophosphate ditetradec-7-enoyl + CMP | cytosol | 2.7.8.5 | WP_022503150.1 | -
rxn08818_c0: Lysophospholipase L2 (2-acylglycerophosphotidate, n-C14:0) | 2-tetradecanoyl-sn-glycerol 3-phosphate + H2O <-> 2 H+ + Glycerol-3-phosphate + Myristic acid | cytosol | 3.1.1.5 | WP_022502571.1 | -
rxn08668_c0: Glycerophosphodiester phosphodiesterase (Glycerophosphoserine) | Glycerophosphoserine + H2O <-> L-Serine + H+ + Glycerol-3-phosphate | cytosol | 3.1.4.46 | WP_055306731.1 | -
rxn09210_c0: Phosphatidylserine syntase (n-C18:0) | L-Serine + CDP-1,2-dioctadecanoylglycerol -> CMP + 2 H+ + phosphatidylserine dioctadecanoyl | cytosol | 2.7.8.8 | - | -
rxn09202_c0: Phosphatidylserine decarboxylase (n-C18:0) | phosphatidylserine dioctadecanoyl + 2 H+ -> CO2 + phosphatidylethanolamine dioctadecanoyl | cytosol | 4.1.1.65 | - | -
rxn10260_c0: anteisoheptadecanoyl-CDPdiacylglycerol:sn-glycerol-3-phosphate 3-phosphatidyltransferase | Glycerol-3-phosphate + CDP-1,2-dianteisoheptadecanoylglycerol <-> Dianteisoheptadecanoylphosphatidylglycerophosphate + CMP | cytosol | 2.7.8.5 | WP_022503150.1 | -
rxn09109_c0: Phosphatidylglycerol synthase (n-C14:0) | CDP-1,2-ditetradecanoylglycerol + Glycerol-3-phosphate <-> Phosphatidylglycerophosphate ditetradecanoyl + CMP | cytosol | 2.7.8.5 | WP_022503150.1 | -
rxn10259_c0: isoheptadecanoyl-CDPdiacylglycerol:sn-glycerol-3-phosphate 3-phosphatidyltransferase | CDP-1,2-diisoheptadecanoylglycerol + Glycerol-3-phosphate <-> Diisoheptadecanoylphosphatidylglycerophosphate + CMP | cytosol | 2.7.8.5 | WP_022503150.1 | -
rxn08549_c0: glycerol-3-phosphate acyltransferase (C16:0) | Palmitoyl-ACP + 2 H+ + Glycerol-3-phosphate -> ACP + 1-hexadecanoyl-sn-glycerol 3-phosphate | cytosol | 2.3.1.15 | WP_022501714.1 or WP_022204246.1 | -
rxn08800_c0: Lysophospholipase L1 (2-acylglycerophosphotidate, n-C16:1) (periplasm) | 1-hexadec-9-enoyl-sn-glycerol 3-phosphate + H2O <-> 2 H+ + Glycerol-3-phosphate + hexadecenoate | cytosol | 3.1.1.5 | WP_022502571.1 | -
rxn10261_c0: isotetradecanoyl-CDPdiacylglycerol:sn-glycerol-3-phosphate 3-phosphatidyltransferase | Glycerol-3-phosphate + CDP-1,2-diisotetradecanoylglycerol <-> Diisotetradecanoylphosphatidylglycerophosphate + CMP | cytosol | 2.7.8.5 | WP_022503150.1 | -
rxn08797_c0: Lysophospholipase L1 (2-acylglycerophosphotidate, n-C14:0) (periplasm) | H2O + 1-tetradecanoyl-sn-glycerol 3-phosphate <-> H+ + Glycerol-3-phosphate + Myristic acid | cytosol | 3.1.1.5 | WP_022502571.1 | -
rxn09108_c0: Phosphatidylglycerol synthase (n-C12:0) | Glycerol-3-phosphate + CDP-1,2-didodecanoylglycerol <-> Phosphatidylglycerophosphate didodecanoyl + CMP | cytosol | 2.7.8.5 | WP_022503150.1 | -
rxn09112_c0: Phosphatidylglycerol synthase (n-C16:1) | Glycerol-3-phosphate + CDP-1,2-dihexadec-9-enoylglycerol <-> Phosphatidylglycerophosphate dihexadec-9-enoyl + CMP | cytosol | 2.7.8.5 | WP_022503150.1 | -
rxn08839_c0: Lysophospholipase L2 (2-acylglycerophosphoethanolamine, n-C14:0) | 2-Acyl-sn-glycero-3-phosphoethanolamine tetradecanoyl + H2O <-> Myristic acid + H+ + Glycerophosphoethanolamine | cytosol | 3.1.1.5 | WP_022502571.1 | -
rxn08844_c0: Lysophospholipase L2 (2-acylglycerophosphoethanolamine, n-C18:1) | 2-Acyl-sn-glycero-3-phosphoethanolamine octadec-11-enoyl + H2O <-> H+ + Glycerophosphoethanolamine + octadecenoate | cytosol | 3.1.1.5 | WP_022502571.1 | -
rxn08843_c0: Lysophospholipase L2 (2-acylglycerophosphoethanolamine, n-C18:0) | 2-Acyl-sn-glycero-3-phosphoethanolamine (n-C18:0) + H2O <-> H+ + Glycerophosphoethanolamine + ocdca | cytosol | 3.1.1.5 | WP_022502571.1 | -
rxn08804_c0: Lysophospholipase L1 (2-acylglycerophosphoethanolamine, n-C14:0) (periplasm) | 1-Acyl-sn-glycero-3-phosphoethanolamine tetradecanoyl + H2O <-> H+ + Glycerophosphoethanolamine + Myristic acid | cytosol | 3.1.1.5 | WP_022502571.1 | -
rxn08803_c0: Lysophospholipase L1 (2-acylglycerophosphoethanolamine, n-C12:0) (periplasm) | 1-Acyl-sn-glycero-3-phosphoethanolamine dodecanoyl + H2O <-> H+ + Glycerophosphoethanolamine + ddca | cytosol | 3.1.1.5 | WP_022502571.1 | -
rxn08806_c0: Lysophospholipase L1 (2-acylglycerophosphoethanolamine, n-C16:0) (periplasm) | 1-Acyl-sn-glycero-3-phosphoethanolamine hexadecanoyl + H2O <-> H+ + Palmitate + Glycerophosphoethanolamine | cytosol | 3.1.1.5 | WP_022502571.1 | -
rxn08813_c0: Lysophospholipase L1 (2-acylglycerophosphoglycerol, n-C16:0) (periplasm) | 1-Acyl-sn-glycero-3-phosphoglycerol hexadecanoyl + H2O <-> H+ + Palmitate + Glycerophosphoglycerol | cytosol | 3.1.1.5 | WP_022502571.1 | -
rxn08848_c0: Lysophospholipase L2 (2-acylglycerophosphoglycerol, n-C16:0) | 2-Acyl-sn-glycero-3-phosphoglycerol hexadecanoyl + H2O <-> H+ + Palmitate + Glycerophosphoglycerol | cytosol | 3.1.1.5 | WP_022502571.1 | -
rxn08669_c0: Glycerophosphodiester phosphodiesterase (Glycerophosphoglycerol) | Glycerophosphoglycerol + H2O -> Glycerol + H+ + Glycerol-3-phosphate | cytosol | 3.1.4.46 | WP_055306731.1 | -
rxn08814_c0: Lysophospholipase L1 (2-acylglycerophosphoglycerol, n-C16:1) (periplasm) | 1-Acyl-sn-glycero-3-phosphoglycerol hexadec-9-enoyl + H2O <-> H+ + Glycerophosphoglycerol + hexadecenoate | cytosol | 3.1.1.5 | WP_022502571.1 | -
rxn08845_c0: Lysophospholipase L2 (2-acylglycerophosphoglycerol, n-C12:0) | 2-Acyl-sn-glycero-3-phosphoglycerol dodecanoyl + H2O <-> H+ + ddca + Glycerophosphoglycerol | cytosol | 3.1.1.5 | WP_022502571.1 | -
rxn08810_c0: Lysophospholipase L1 (2-acylglycerophosphoglycerol, n-C12:0) (periplasm) | 1-Acyl-sn-glycero-3-phosphoglycerol dodecanoyl + H2O <-> H+ + ddca + Glycerophosphoglycerol | cytosol | 3.1.1.5 | WP_022502571.1 | -
rxn08815_c0: Lysophospholipase L1 (2-acylglycerophosphoglycerol, n-C18:0) (periplasm) | 1-Acyl-sn-glycero-3-phosphoglycerol octadecanoyl + H2O <-> H+ + ocdca + Glycerophosphoglycerol | cytosol | 3.1.1.5 | WP_022502571.1 | -
rxn08850_c0: Lysophospholipase L2 (2-acylglycerophosphoglycerol, n-C18:0) | 2-Acyl-sn-glycero-3-phosphoglycerol octadecanoyl + H2O <-> H+ + ocdca + Glycerophosphoglycerol | cytosol | 3.1.1.5 | WP_022502571.1 | -
rxn08812_c0: Lysophospholipase L1 (2-acylglycerophosphoglycerol, n-C14:1) (periplasm) | 1-Acyl-sn-glycero-3-phosphoglycerol tetradec-7-enoyl + H2O <-> H+ + Glycerophosphoglycerol + tetradecenoate | cytosol | 3.1.1.5 | WP_022502571.1 | -
rxn08846_c0: Lysophospholipase L2 (2-acylglycerophosphoglycerol, n-C14:0) | 2-Acyl-sn-glycero-3-phosphoglycerol tetradecanoyl + H2O <-> H+ + Glycerophosphoglycerol + Myristic acid | cytosol | 3.1.1.5 | WP_022502571.1 | -
rxn08851_c0: Lysophospholipase L2 (2-acylglycerophosphoglycerol, n-C18:1) | 2-Acyl-sn-glycero-3-phosphoglycerol octadec-11-enoyl + H2O <-> H+ + Glycerophosphoglycerol + octadecenoate | cytosol | 3.1.1.5 | WP_022502571.1 | -
rxn08811_c0: Lysophospholipase L1 (2-acylglycerophosphoglycerol, n-C14:0) (periplasm) | 1-Acyl-sn-glycero-3-phosphoglycerol tetradecanoyl + H2O <-> H+ + Glycerophosphoglycerol + Myristic acid | cytosol | 3.1.1.5 | WP_022502571.1 | -
rxn08816_c0: Lysophospholipase L1 (2-acylglycerophosphoglycerol, n-C18:1) (periplasm) | 1-Acyl-sn-glycero-3-phosphoglycerol octadec-11-enoyl + H2O <-> H+ + Glycerophosphoglycerol + octadecenoate | cytosol | 3.1.1.5 | WP_022502571.1 | -
rxn08849_c0: Lysophospholipase L2 (2-acylglycerophosphoglycerol, n-C16:1) | 2-Acyl-sn-glycero-3-phosphoglycerol hexadec-9-enoyl + H2O <-> H+ + Glycerophosphoglycerol + hexadecenoate | cytosol | 3.1.1.5 | WP_022502571.1 | -
rxn09450_c0: fatty-acid--CoA ligase (hexadecenoate), peroxisomal | ATP + CoA + hexadecenoate -> Hexadecenoyl-CoA + PPi + AMP | cytosol | - | WP_055306768.1 or WP_055177498.1 or WP_055306857.1 | -
rxn08842_c0: Lysophospholipase L2 (2-acylglycerophosphoethanolamine, n-C16:1) | 2-Acyl-sn-glycero-3-phosphoethanolamine hexadec-9-enoyl + H2O <-> H+ + Glycerophosphoethanolamine + hexadecenoate | cytosol | 3.1.1.5 | WP_022502571.1 | -
rxn08805_c0: Lysophospholipase L1 (2-acylglycerophosphoethanolamine, n-C14:1) (periplasm) | 1-Acyl-sn-glycero-3-phosphoethanolamine tetradec-7-enoyl + H2O <-> H+ + Glycerophosphoethanolamine + tetradecenoate | cytosol | 3.1.1.5 | WP_022502571.1 | -
rxn09448_c0: fatty-acid--CoA ligase (octadecenoate) | ATP + CoA + octadecenoate -> Octadecenoyl-CoA + PPi + AMP | cytosol | - | WP_055306768.1 or WP_055177498.1 or WP_055306857.1 | -
rxn08084_c0: 1-tetradecanoyl-sn-glycerol 3-phosphate O-acyltransferase (n-C14:0) | Myristoyl-ACP + 1-tetradecanoyl-sn-glycerol 3-phosphate + H+ -> ACP + 1,2-ditetradecanoyl-sn-glycerol 3-phosphate | cytosol | 2.3.1.51 | WP_055307081.1 | -
rxn08307_c0: CDP-diacylglycerol synthetase (n-C14:0) | CTP + 1,2-ditetradecanoyl-sn-glycerol 3-phosphate -> PPi + H+ + CDP-1,2-ditetradecanoylglycerol | cytosol | 2.7.7.41 | WP_055307026.1 | -
rxn10225_c0: isohexadecanoyl-phosphatidate cytidylyltransferase | 1,2-diisohexadecanoyl-sn-glycerol 3-phosphate + CTP -> CDP-1,2-diisohexadecanoylglycerol + PPi + H+ | cytosol | 2.7.7.41 | WP_055307026.1 | -
rxn05377_c0: 12-methyl-3-hydroxy-tetra-decanoyl-ACP hydro-lyase | 12-methyl-3-hydroxy-tetra-decanoyl-ACP <-> 12-methyl-trans-tetra-dec-2-enoyl-ACP + H2O | cytosol | 4.2.1.0 | WP_022204252.1 | -